Lysine degradation in Escherichia coli (strain 55989 / EAEC)
Subsystem of Path2Models BMID000000140968, a genome-scale metabolic model of Escherichia coli (strain 55989 / EAEC). It holds 12 reactions and 19 genes.
The model assigns no subsystems; reactions are grouped by the KEGG pathway of their KEGG reaction, so a group may be only a fragment of its pathway. Arrows are two-way because the pipeline did not curate directions.

reaction | equation | compartment | EC | gene rule | PMID
(S)-3-Hydroxybutanoyl-CoA:NAD+ oxidoreductase | H(+) + NADH(2-) + acetoacetyl-CoA(4-) <=> (S)-3-hydroxybutanoyl-CoA(4-) + NAD(+) | intracellular | 1.1.1.157, 1.1.1.211, 1.1.1.35 | EC55989_2585 or EC55989_4321 or EC55989_1531 | -
(S)-3-Hydroxybutanoyl-CoA hydro-lyase | H2O + crotonoyl-CoA(4-) <=> (S)-3-hydroxybutanoyl-CoA(4-) | intracellular | 4.2.1.-, 4.2.1.116, 4.2.1.17, 4.2.1.55 | EC55989_1529 or EC55989_2585 or EC55989_4321 or MetaCyc_GJOM_1557_MONOMER | -
Butanoyl-CoA:(acceptor) 2,3-oxidoreductase | H(+) + NADH(2-) + crotonoyl-CoA(4-) <=> butanoyl-CoA + NAD(+) | intracellular | 1.3.1.44, 1.3.8.1, 1.3.99.2 | EC55989_0245 | -
Acetyl-CoA:acetyl-CoA C-acetyltransferase | CoA + acetoacetyl-CoA(4-) <=> 2 acetyl-CoA(4-) | intracellular | 2.3.1.16, 2.3.1.9 | EC55989_3121 | -
Acetyl-CoA:N6-hydroxy-L-lysine 6-acetyltransferase | CoA + N(6)-acetyl-N(6)-hydroxy-L-lysine zwitterion <=> acetyl-CoA(4-) + N(6)-hydroxy-L-lysine zwitterion | intracellular | 2.3.1.102 | EC55989_4644 or MetaCyc_GJOM_4712_MONOMER | -
L-lysine,NADPH:oxygen oxidoreductase (6-hydroxylating) | H2O + N(6)-hydroxy-L-lysine zwitterion + NADP(+) <=> dioxygen + NADPH + L-lysinium(1+) | intracellular | 1.14.13.59 | EC55989_4642 or MetaCyc_GJOM_4710_MONOMER | -
L-lysine carboxy-lyase (cadaverine-forming) | H(+) + L-lysinium(1+) <=> CO(2) + cadaverine | intracellular | 4.1.1.18 | EC55989_0180 or EC55989_4624 or MetaCyc_GJOM_184_MONOMER or MetaCyc_GJOM_4692_MONOMER | -
2-Oxoadipate:lipoamde 2-oxidoreductase(decarboxylating and acceptor-succinylating) | 2 H(+) + 2-oxoadipate(2-) + Enzyme N6-(lipoyl)lysine <=> CO(2) + [Dihydrolipoyllysine-residue succinyltransferase] S-glutaryldihydrolipoyllysine | intracellular | 1.2.4.2 | EC55989_0709 | -
Glutaryl-CoA:dihydrolipoamide S-succinyltransferase | dihydrolipoylprotein + glutaryl-CoA(5-) <=> CoA + [Dihydrolipoyllysine-residue succinyltransferase] S-glutaryldihydrolipoyllysine | intracellular | 2.3.1.61 | EC55989_0710 | -
lysine racemase | L-lysinium(1+) <=> D-lysinium(1+) | intracellular | 5.1.1.5, 5.1.1.9 | - | -
N2-citryl-N6-acetyl-N6-hydroxy-L-lysine:N6-acetyl-N6-hydroxy-L-lysine ligase (AMP-forming) | H(+) + diphosphate(3-) + AMP + aerobactin <=> N(6)-acetyl-N(6)-hydroxy-L-lysine zwitterion + ATP + N(2)-citryl-N(6)-acetyl-N(6)-hydroxylysine | intracellular | 6.3.2.39 | EC55989_4643 | -
citrate:N6-acetyl-N6-hydroxy-L-lysine ligase (AMP-forming) | H(+) + diphosphate(3-) + AMP + N(2)-citryl-N(6)-acetyl-N(6)-hydroxylysine <=> citrate + N(6)-acetyl-N(6)-hydroxy-L-lysine zwitterion + ATP | intracellular | 6.3.2.38 | EC55989_4645 | -

Genes: EC55989_2585, EC55989_4321, EC55989_1531, EC55989_1529, MetaCyc_GJOM_1557_MONOMER, EC55989_3121, EC55989_0709, EC55989_0180, EC55989_4624, MetaCyc_GJOM_184_MONOMER, MetaCyc_GJOM_4692_MONOMER, EC55989_4645, EC55989_4644, MetaCyc_GJOM_4712_MONOMER, EC55989_4642, MetaCyc_GJOM_4710_MONOMER, EC55989_0710, EC55989_4643, EC55989_0245